One subsystem of JB_bin_3_pep (JianfengLiu1/Biohydrogen_GEMs_iMeta), a genome-scale metabolic model of an organism or community that the file does not name: 21 reactions and 15 genes.
The model file names no subsystems; reactions are grouped by the subsystem or pathway that their identifiers have in BiGG, VMH, KEGG or MetaCyc, so a group may be only a fragment of its pathway.

1. 3-hydroxyisobutyryl-CoA hydrolase, EC 3.1.2.4
   (S)-3-Hydroxyisobutyryl-CoA + H2O => 3-Hydroxy-2-methylpropanoate + Coenzyme A + H+  (cytosol)

2. 3-hydroxyisobutyrate dehydrogenase, EC 1.1.1.35
   3-Hydroxy-2-methylpropanoate + Nicotinamide adenine dinucleotide => H+ + (S)-Methylmalonate semialdehyde + Nicotinamide adenine dinucleotide - reduced  (cytosol)

3. Acyl CoA dehydrogenase  isobutyryl CoA, EC 1.3.99.2
   2 Isobutyryl-CoA + O2 => 2 2-Methylprop-2-enoyl-CoA + 2 H2O  (cytosol)

4. Dihydroxy-acid dehydratase (2,3-dihydroxy-3-methylbutanoate), EC 4.2.1.9
   (R)-2,3-Dihydroxy-3-methylbutanoate => 3-Methyl-2-oxobutanoate + H2O  (cytosol)
   Genes: JB_bin_3_GM001769

5. 2-isopropylmalate synthase, EC 2.3.3.13
   3-Methyl-2-oxobutanoate + Acetyl-CoA + H2O => 3-Carboxy-3-hydroxy-4-methylpentanoate + Coenzyme A + H+  (cytosol)
   Genes: JB_bin_3_GM001988

6. 2-isopropylmalate hydratase, EC 4.2.1.33
   2-Isopropylmaleate + H2O <=> 3-Carboxy-3-hydroxy-4-methylpentanoate  (cytosol)
   Genes: JB_bin_3_GM001448 and JB_bin_3_GM001449

7. Valine transaminase, EC 2.6.1.42, 2.6.1.6
   2-Oxoglutarate + L-Valine <=> 3-Methyl-2-oxobutanoate + L-Glutamate  (cytosol)
   Genes: JB_bin_3_GM000088

8. Valine-pyruvate aminotransferase, EC 2.6.1.66
   3-Methyl-2-oxobutanoate + L-Alanine <=> Pyruvate + L-Valine  (cytosol)
   Genes: JB_bin_3_GM001612

9. 2-aceto-2-hydroxybutanoate synthase, EC 2.2.1.6
   2-Oxobutanoate + H+ + Pyruvate => (S)-2-Aceto-2-hydroxybutanoate + CO2  (cytosol)
   Genes: JB_bin_3_GM000217 or JB_bin_3_GM001447 or JB_bin_3_GM001782 or (JB_bin_3_GM000217 and JB_bin_3_GM001782) or (JB_bin_3_GM001447 and JB_bin_3_GM001782)

10. Ketol-acid reductoisomerase (2-Acetolactate), EC 1.1.1.86
   (S)-2-Aceto-2-hydroxybutanoate + H+ + Nicotinamide adenine dinucleotide phosphate - reduced <=> (R)-2,3-Dihydroxy-3-methylpentanoate + Nicotinamide adenine dinucleotide phosphate  (cytosol)
   Genes: JB_bin_3_GM001771

11. Dihydroxy-acid dehydratase (2,3-dihydroxy-3-methylpentanoate), EC 4.2.1.9
   (R)-2,3-Dihydroxy-3-methylpentanoate => (S)-3-Methyl-2-oxopentanoate + H2O  (cytosol)
   Genes: JB_bin_3_GM001769

12. Isoleucine transaminase, EC 2.6.1.42
   2-Oxoglutarate + L-Isoleucine <=> (S)-3-Methyl-2-oxopentanoate + L-Glutamate  (cytosol)
   Genes: JB_bin_3_GM000088

13. Leucine transaminase, EC 2.6.1.42, 2.6.1.6, 2.6.1.67
   2-Oxoglutarate + L-Leucine <=> 4-Methyl-2-oxopentanoate + L-Glutamate  (cytosol)
   Genes: JB_bin_3_GM000088

14. Acetolactate synthase, EC 2.2.1.6
   H+ + 2 Pyruvate => (S)-2-Acetolactate + CO2  (cytosol)
   Genes: JB_bin_3_GM000217 or JB_bin_3_GM001447 or JB_bin_3_GM001782 or (JB_bin_3_GM000217 and JB_bin_3_GM001782)

15. Ketol-acid reductoisomerase (2,3-dihydroxy-3-methylbutanoate), EC 1.1.1.383, 1.1.1.86
   (R)-2,3-Dihydroxy-3-methylbutanoate + Nicotinamide adenine dinucleotide phosphate <=> (S)-2-Acetolactate + H+ + Nicotinamide adenine dinucleotide phosphate - reduced  (cytosol)
   Genes: JB_bin_3_GM001771

16. IBHH
   2 methylbutyraldehyde + Nicotinamide adenine dinucleotide - reduced <=> H+ + Isobutanol + Nicotinamide adenine dinucleotide  (cytosol)
   Genes: JB_bin_3_GM001911

17. 3-isopropylmalate dehydrogenase, EC 1.1.1.85
   3-Carboxy-2-hydroxy-4-methylpentanoate + Nicotinamide adenine dinucleotide => 3-Carboxy-4-methyl-2-oxopentanoate + H+ + Nicotinamide adenine dinucleotide - reduced  (cytosol)
   Genes: JB_bin_3_GM000546 or JB_bin_3_GM001987

18. 2-Oxo-4-methyl-3-carboxypentanoate decarboxylation, EC 1.1.1.85
   3-Carboxy-4-methyl-2-oxopentanoate + H+ => 4-Methyl-2-oxopentanoate + CO2  (cytosol)
   Genes: JB_bin_3_GM000546 or JB_bin_3_GM001987 (can also be spontaneous)

19. 3-isopropylmalate dehydratase, EC 4.2.1.33
   3-Carboxy-2-hydroxy-4-methylpentanoate <=> 2-Isopropylmaleate + H2O  (cytosol)
   Genes: JB_bin_3_GM001448 and JB_bin_3_GM001449

20. Methylmalonate semialdehyde dehydrogenase, EC 1.2.1.27
   2-Methyl-3-oxopropanoate + Coenzyme A + Nicotinamide adenine dinucleotide => CO2 + Nicotinamide adenine dinucleotide - reduced + Propanoyl-CoA  (cytosol)
   Genes: JB_bin_3_GM002155

21. L-threonine deaminase, EC 4.3.1.19
   L-Threonine => 2-Oxobutanoate + Ammonium  (cytosol)
   Genes: JB_bin_3_GM001408

Subsystem: Valine, leucine, and isoleucine metabolism